One subsystem of Lactobacillus reuteri strain KLR4001 (Tjmoutinho/Lactobacillus), a genome-scale metabolic model of Limosilactobacillus reuteri: 6 reactions and 5 genes.
The model file names no subsystems; reactions are grouped by the subsystem or pathway that their identifiers have in BiGG, VMH, KEGG or MetaCyc, so a group may be only a fragment of its pathway.

1. alpha,alpha-Trehalose:orthophosphate beta-D-glucosyltransferase, EC 2.4.1.64
   Phosphate + TRHL ⇌ D-Glucose + beta-D-Glucose 1-phosphate  (cytosol)
   Genes: 1598_._303_._peg_._805

2. Maltose:phosphate 1-beta-D-glucosyltransferase, EC 2.4.1.8
   Phosphate + Maltose ⇌ D-Glucose + beta-D-Glucose 1-phosphate  (cytosol)
   Genes: 1598_._303_._peg_._805

3. Maltodextrin glucosidase (maltotriose), EC 2.4.1.8, 3.2.1.20
   H2O + Amylotriose ⇌ D-Glucose + Maltose  (cytosol)
   Genes: 1598_._303_._peg_._1402

4. maltose glucohydrolase, EC 3.2.1.20
   H2O + Maltose → 2 D-Glucose  (cytosol)
   Genes: 1598_._303_._peg_._1402 or 1598_._303_._peg_._1767

5. beta-D-Glucose 1-phosphate 1,6-phosphomutase, EC 5.4.2.6
   beta-D-Glucose 1-phosphate ⇌ beta-D-Glucose 6-phosphate  (cytosol)
   Genes: 1598_._303_._peg_._806 or 1598_._303_._peg_._806

6. sucrose:phosphate alpha-D-glucosyltransferase, EC 2.4.1.7
   Phosphate + Sucrose ⇌ D-Fructose + Glucose-1-phosphate  (cytosol)
   Genes: 1598_._303_._peg_._1732

Subsystem: Starch and sucrose metabolism